UMP biosynthesis I in an organism or community that the file does not name
Subsystem of bin_010 (David-Lee86/min-com-choc), a genome-scale metabolic model of an organism or community that the file does not name. It holds 6 reactions and 12 genes.

1. Carbon-dioxide:L-glutamine amido-ligase (ADP-forming, (CARBPSYN-RXN)
   2 ATP + L-glutamine + hydrogencarbonate + H2O → L-glutamate + carbamoyl phosphate + 2 ADP + phosphate + 2 H+  (cytosol)
   Genes: (bin_010_contig29_47287_48693_-) or (bin_010_contig29_45405_47270_-) or (bin_010_contig29_44827_45477_-) or (bin_010_contig29_44018_44800_-)

2. Carbamoyl-phosphate:L-aspartate carbamoyltransferase (ASPCARBTRANS-RXN)
   L-aspartate + carbamoyl phosphate → H+ + N-carbamoyl-L-aspartate + phosphate  (cytosol)
   Genes: bin_010_contig13_249734_249991_-

3. (S)-Dihydroorotate amidohydrolase (DIHYDROOROT-RXN)
   H+ + N-carbamoyl-L-aspartate → (S)-dihydroorotate + H2O  (cytosol)
   Genes: (bin_010_contig19_43522_44877_-) or (bin_010_contig13_248317_248757_-) or (bin_010_contig13_248812_249606_-)

4. dihydoorotic acid dehydrogenase (quinone8) (DIHYDROOROTATE-DEHYDROGENASE-RXN)
   an electron-transfer quinone + (S)-dihydroorotate → an electron-transfer quinol + orotate  (cytosol)
   Genes: (bin_010_contig21_84697_85095_+) or (bin_010_contig21_85002_85490_+)

5. Orotidine-5'-phosphate:pyrophosphate phosphoribosyltransferase (OROPRIBTRANS-RXN)
   5-phospho-α-D-ribose 1-diphosphate + orotate → orotidine 5'-phosphate + diphosphate  (cytosol)
   Genes: bin_010_contig18_188672_189118_+

6. Orotidine-5'-phosphate carboxy-lyase (OROTPDECARB-RXN)
   H+ + orotidine 5'-phosphate → CO2 + UMP  (cytosol)
   Genes: bin_010_contig8_118228_118476_+